superpathway of unsaturated fatty acids biosynthesis (E. coli) in an organism or community that the file does not name
Subsystem of Generated from BioCyc Pathway/Genome Database (bioasp/shogen), a genome-scale metabolic model of an organism or community that the file does not name. It holds 4 reactions.
The model file names no subsystems; reactions are grouped by the subsystem or pathway that their identifiers have in BiGG, VMH, KEGG or MetaCyc, so a group may be only a fragment of its pathway.

- a cis-delta3-decenoyl-[acp]: + a malonyl-[acp]: -> a 3-oxo-cis-delta5-dodecenoyl-[acp]: + a holo-[acyl-carrier protein]: + CO2: CO2 in the CCO-CYTOSOL. RXN0-2141, no gene assigned.
- a 3-oxo-cis-delta5-dodecenoyl-[acp]: + NADPH: C21H26N7O17P3 + H+: H -> a 3R-hydroxy cis delta5-dodecenoyl-[acp]: + NADP+: C21H25N7O17P3 in the CCO-CYTOSOL. RXN0-2142, no gene assigned.
- a 3R-hydroxy cis delta5-dodecenoyl-[acp]: -> H2O: H2O + a trans-delta3-cis-delta5-dodecenoyl-[acp]: in the CCO-CYTOSOL. RXN0-2144, no gene assigned.
- a trans-delta3-cis-delta5-dodecenoyl-[acp]: + NADPH: C21H26N7O17P3 + H+: H -> NADP+: C21H25N7O17P3 + a cis-delta5-dodecenoyl-[acp]: in the CCO-CYTOSOL. RXN0-2145, no gene assigned.